One subsystem of AGORA2 Escherichia coli B093, a genome-scale metabolic model of Escherichia coli B093, version 2.01: 1159 reactions (part 3 of 6).

- cerivastatin-M1-glucuronide [extracellular space] <=> cerivastatin-M1-glucuronide [periplasm]. cerivastatin-M1-glucuronide diffusion extracellular to periplasm, no gene assigned.
- cerivastatin-M1-glucuronide [periplasm] + H+ [periplasm] => cerivastatin-M1-glucuronide [cytosol] + H+ [cytosol]. Glucuronate transport in via proton symport cerivastatin-M1-glucuronide, periplasmatic, no gene assigned.
- cerivastatin-M23-glucuronide [extracellular space] <=> cerivastatin-M23-glucuronide [periplasm]. cerivastatin-M23-glucuronide diffusion extracellular to periplasm, no gene assigned.
- cerivastatin-M23-glucuronide [periplasm] + H+ [periplasm] => cerivastatin-M23-glucuronide [cytosol] + H+ [cytosol]. Glucuronate transport in via proton symport cerivastatin-M23-glucuronide, periplasmatic, no gene assigned.
- Cyanate [extracellular space] <=> Cyanate [periplasm]. Cyanate diffusion extracellular to periplasm, no gene assigned.
- Cyanate [periplasm] + H+ [periplasm] => Cyanate [cytosol] + H+ [cytosol]. Cyanate transport via proton symport, periplasmatic, no gene assigned.
- Cytidine [extracellular space] <=> Cytidine [periplasm]. Cytidine diffusion extracellular to periplasm, no gene assigned.
- Cytidine [periplasm] + H+ [periplasm] => Cytidine [cytosol] + H+ [cytosol]. cytidine transport in via proton symport, periplasmatic, no gene assigned.
- Cytidine [periplasm] + Sodium [periplasm] => Cytidine [cytosol] + Sodium [cytosol]. Cytidine Transport in via Sodium Symport, periplasmatic, no gene assigned.
- Clonazepam [extracellular space] <=> Clonazepam [periplasm]. Clonazepam diffusion extracellular to periplasm, no gene assigned.
- Deaminated Amiodarone Glucuronide (M14) [extracellular space] <=> Deaminated Amiodarone Glucuronide (M14) [periplasm]. Deaminated Amiodarone Glucuronide (M14) diffusion extracellular to periplasm, no gene assigned.
- Deaminated Amiodarone Glucuronide (M14) [periplasm] + H+ [periplasm] => Deaminated Amiodarone Glucuronide (M14) [cytosol] + H+ [cytosol]. Glucuronate transport in via proton symport Deaminated Amiodarone Glucuronide (M14), periplasmatic, no gene assigned.
- Deaminated Amiodarone (M5) [cytosol] => Deaminated Amiodarone (M5) [periplasm]. beta-glucuronidase reaction product export Deaminated Amiodarone (M5), periplasmatic, no gene assigned.
- Deaminated Amiodarone (M5) [extracellular space] <=> Deaminated Amiodarone (M5) [periplasm]. Deaminated Amiodarone (M5) diffusion extracellular to periplasm, no gene assigned.
- 2-deoxyadenosine [extracellular space] <=> 2-deoxyadenosine [periplasm]. 2-deoxyadenosine diffusion extracellular to periplasm, no gene assigned.
- 2-deoxyadenosine [periplasm] + H+ [periplasm] <=> 2-deoxyadenosine [cytosol] + H+ [cytosol]. deoxyadenosine transport in via proton symport reversible, periplasmatic, no gene assigned.
- Diclofenac Acyl Glucuronide [extracellular space] <=> Diclofenac Acyl Glucuronide [periplasm]. Diclofenac Acyl Glucuronide diffusion extracellular to periplasm, no gene assigned.
- Diclofenac Acyl Glucuronide [periplasm] + H+ [periplasm] => Diclofenac Acyl Glucuronide [cytosol] + H+ [cytosol]. Glucuronate transport in via proton symport Diclofenac Acyl Glucuronide, periplasmatic, no gene assigned.
- Diclofenac [cytosol] => Diclofenac [periplasm]. beta-glucuronidase reaction product export Diclofenac, periplasmatic, no gene assigned.
- Diclofenac [extracellular space] <=> Diclofenac [periplasm]. Diclofenac diffusion extracellular to periplasm, no gene assigned.
- deoxycholic acid [extracellular space] <=> deoxycholic acid [periplasm]. deoxycholic acid diffusion extracellular to periplasm, no gene assigned.
- Deoxycytidine [extracellular space] <=> Deoxycytidine [periplasm]. Deoxycytidine diffusion extracellular to periplasm, no gene assigned.
- Deoxycytidine [periplasm] + H+ [periplasm] <=> Deoxycytidine [cytosol] + H+ [cytosol]. deoxycytidine transport in via proton symport reversible, periplasmatic, no gene assigned.
- Di-N-Desethylamiodarone Glucuronide Conjugate (DDEA_Glc) [extracellular space] <=> Di-N-Desethylamiodarone Glucuronide Conjugate (DDEA_Glc) [periplasm]. Di-N-Desethylamiodarone Glucuronide Conjugate (DDEA_Glc)  diffusion extracellular to periplasm, no gene assigned.
- Di-N-Desethylamiodarone Glucuronide Conjugate (DDEA_Glc) [periplasm] + H+ [periplasm] => Di-N-Desethylamiodarone Glucuronide Conjugate (DDEA_Glc) [cytosol] + H+ [cytosol]. Glucuronate transport in via proton symport Di-N-Desethylamiodarone Glucuronide Conjugate (DDEA_Glc), periplasmatic, no gene assigned.
- Di-N-Desethylamiodarone (DDEA) [cytosol] => Di-N-Desethylamiodarone (DDEA) [periplasm]. beta-glucuronidase reaction product export Di-N-Desethylamiodarone (DDEA), periplasmatic, no gene assigned.
- Di-N-Desethylamiodarone (DDEA) [extracellular space] <=> Di-N-Desethylamiodarone (DDEA) [periplasm]. Di-N-Desethylamiodarone (DDEA)  diffusion extracellular to periplasm, no gene assigned.
- Desmethylastemozole Glucuronide [extracellular space] <=> Desmethylastemozole Glucuronide [periplasm]. Desmethylastemozole Glucuronide diffusion extracellular to periplasm, no gene assigned.
- Desmethylastemozole Glucuronide [periplasm] + H+ [periplasm] => Desmethylastemozole Glucuronide [cytosol] + H+ [cytosol]. Glucuronate transport in via proton symport Desmethylastemozole Glucuronide, periplasmatic, no gene assigned.
- Desmethylastemizole [cytosol] => Desmethylastemizole [periplasm]. beta-glucuronidase reaction product export Desmethylastemizole, periplasmatic, no gene assigned.
- Desmethylastemizole [extracellular space] <=> Desmethylastemizole [periplasm]. Desmethylastemizole diffusion extracellular to periplasm, no gene assigned.
- Gemcitabine [extracellular space] <=> Gemcitabine [periplasm]. Gemcitabine diffusion extracellular to periplasm, no gene assigned.
- Gemcitabine + H2O + H+ => 2,2-Difluorodeoxyuridine + Ammonium in the periplasm. Cytidine Deaminase (Gemcitabine), periplasmatic, no gene assigned.
- 2,2-Difluorodeoxyuridine [extracellular space] <=> 2,2-Difluorodeoxyuridine [periplasm]. 2,2-Difluorodeoxyuridine diffusion extracellular to periplasm, no gene assigned.
- glycochenodeoxycholate [extracellular space] <=> glycochenodeoxycholate [periplasm]. glycochenodeoxycholate diffusion extracellular to periplasm, no gene assigned.
- Deoxyguanosine [extracellular space] <=> Deoxyguanosine [periplasm]. Deoxyguanosine diffusion extracellular to periplasm, no gene assigned.
- Deoxyguanosine [periplasm] + H+ [periplasm] => Deoxyguanosine [cytosol] + H+ [cytosol]. deoxyguanosine transport in via proton symport, periplasmatic, no gene assigned.
- 5,6-Dihydro-5-fluorouracil [extracellular space] <=> 5,6-Dihydro-5-fluorouracil [periplasm]. 5,6-Dihydro-5-fluorouracil diffusion extracellular to periplasm, no gene assigned.
- 5,6-Dihydro-5-fluorouracil [periplasm] <=> 5,6-Dihydro-5-fluorouracil [cytosol]. 5,6-Dihydro 5-Fluoro Uracil Transport via Faciliated Diffusion, periplasmatic, no gene assigned.
- 2,3-dihydroxicinnamic acid [extracellular space] <=> 2,3-dihydroxicinnamic acid [periplasm]. 2,3-dihydroxicinnamic acid diffusion extracellular to periplasm, no gene assigned.
- 2,3-dihydroxicinnamic acid [periplasm] + H+ [periplasm] <=> 2,3-dihydroxicinnamic acid [cytosol] + H+ [cytosol]. 2,3-dihydroxicinnamic acid transport in via proton symport reversible, periplasmatic, no gene assigned.
- 3-(2,3-Dihydroxyphenyl)propanoate [extracellular space] <=> 3-(2,3-Dihydroxyphenyl)propanoate [periplasm]. 3-(2,3-Dihydroxyphenyl)propanoate diffusion extracellular to periplasm, no gene assigned.
- 3-(2,3-Dihydroxyphenyl)propanoate [periplasm] + H+ [periplasm] <=> 3-(2,3-Dihydroxyphenyl)propanoate [cytosol] + H+ [cytosol]. 3-(2,3-Dihydroxyphenyl)propanoate transport in via proton symport reversible, periplasmatic, no gene assigned.
- Digoxin 16-Glucuronide [extracellular space] <=> Digoxin 16-Glucuronide [periplasm]. Digoxin 16-Glucuronide diffusion extracellular to periplasm, no gene assigned.
- Digoxin 16-Glucuronide [periplasm] + H+ [periplasm] => Digoxin 16-Glucuronide [cytosol] + H+ [cytosol]. Glucuronate transport in via proton symport Digoxin 16-Glucuronide, periplasmatic, no gene assigned.
- Digoxin [cytosol] => Digoxin [periplasm]. beta-glucuronidase reaction product export Digoxin, periplasmatic, no gene assigned.
- Digoxin [extracellular space] <=> Digoxin [periplasm]. Digoxin diffusion extracellular to periplasm, no gene assigned.
- Deoxyinosine [extracellular space] <=> Deoxyinosine [periplasm]. Deoxyinosine diffusion extracellular to periplasm, no gene assigned.
- Deoxyinosine [periplasm] + H+ [periplasm] => Deoxyinosine [cytosol] + H+ [cytosol]. deoxyinosine transport in via proton symport, periplasmatic, no gene assigned.
- Deleobuvir Glucuronide [extracellular space] <=> Deleobuvir Glucuronide [periplasm]. Deleobuvir Glucuronide diffusion extracellular to periplasm, no gene assigned.
- Deleobuvir Glucuronide [periplasm] + H+ [periplasm] => Deleobuvir Glucuronide [cytosol] + H+ [cytosol]. Glucuronate transport in via proton symport Deleobuvir Glucuronide, periplasmatic, no gene assigned.
- Deleobuvir [cytosol] => Deleobuvir [periplasm]. beta-glucuronidase reaction product export Deleobuvir, periplasmatic, no gene assigned.
- Deleobuvir [extracellular space] <=> Deleobuvir [periplasm]. Deleobuvir diffusion extracellular to periplasm, no gene assigned.
- Dimethylamine [extracellular space] <=> Dimethylamine [periplasm]. Dimethylamine diffusion extracellular to periplasm, no gene assigned.
- Dimethylamine [periplasm] + H+ [periplasm] <=> Dimethylamine [cytosol] + H+ [cytosol]. Dimethylamine transport via proton symport, reversible, periplasmatic, no gene assigned.
- Dimethyl sulfoxide [extracellular space] <=> Dimethyl sulfoxide [periplasm]. Dimethyl sulfoxide diffusion extracellular to periplasm, no gene assigned.
- Dimethyl sulfide [extracellular space] <=> Dimethyl sulfide [periplasm]. Dimethyl sulfide diffusion extracellular to periplasm, no gene assigned.
- 5-O-Desmethyl Donepezil [cytosol] => 5-O-Desmethyl Donepezil [periplasm]. beta-glucuronidase reaction product export 5-O-Desmethyl Donepezil, periplasmatic, no gene assigned.
- 5-O-Desmethyl Donepezil [extracellular space] <=> 5-O-Desmethyl Donepezil [periplasm]. 5-O-Desmethyl Donepezil diffusion extracellular to periplasm, no gene assigned.
- 6-O-Desmethyldonepezil [cytosol] => 6-O-Desmethyldonepezil [periplasm]. beta-glucuronidase reaction product export 6-O-Desmethyldonepezil, periplasmatic, no gene assigned.
- 6-O-Desmethyldonepezil [extracellular space] <=> 6-O-Desmethyldonepezil [periplasm]. 6-O-Desmethyldonepezil diffusion extracellular to periplasm, no gene assigned.
- Donepezil Metabolite M11 [extracellular space] <=> Donepezil Metabolite M11 [periplasm]. Donepezil Metabolite M11 diffusion extracellular to periplasm, no gene assigned.
- Donepezil Metabolite M11 [periplasm] + H+ [periplasm] => Donepezil Metabolite M11 [cytosol] + H+ [cytosol]. Glucuronate transport in via proton symport Donepezil Metabolite M11, periplasmatic, no gene assigned.
- Donepezil Metabolite M12 [extracellular space] <=> Donepezil Metabolite M12 [periplasm]. Donepezil Metabolite M12 diffusion extracellular to periplasm, no gene assigned.
- Donepezil Metabolite M12 [periplasm] + H+ [periplasm] => Donepezil Metabolite M12 [cytosol] + H+ [cytosol]. Glucuronate transport in via proton symport Donepezil Metabolite M12, periplasmatic, no gene assigned.
- Donepezil Metabolite M13 [extracellular space] <=> Donepezil Metabolite M13 [periplasm]. Donepezil Metabolite M13 diffusion extracellular to periplasm, no gene assigned.
- Donepezil Metabolite M13 [periplasm] + H+ [periplasm] => Donepezil Metabolite M13 [cytosol] + H+ [cytosol]. Glucuronate transport in via proton symport Donepezil Metabolite M13, periplasmatic, no gene assigned.
- Donepezil Metabolite M14 [extracellular space] <=> Donepezil Metabolite M14 [periplasm]. Donepezil Metabolite M14 diffusion extracellular to periplasm, no gene assigned.
- Donepezil Metabolite M14 [periplasm] + H+ [periplasm] => Donepezil Metabolite M14 [cytosol] + H+ [cytosol]. Glucuronate transport in via proton symport Donepezil Metabolite M14, periplasmatic, no gene assigned.
- Donepezil Metabolite M9 [cytosol] => Donepezil Metabolite M9 [periplasm]. beta-glucuronidase reaction product export Donepezil Metabolite M9, periplasmatic, no gene assigned.
- Donepezil Metabolite M9 [extracellular space] <=> Donepezil Metabolite M9 [periplasm]. Donepezil Metabolite M9 diffusion extracellular to periplasm, no gene assigned.
- Etravarine Dihydroxylated Glucuronide [extracellular space] <=> Etravarine Dihydroxylated Glucuronide [periplasm]. Etravarine Dihydroxylated Glucuronide diffusion extracellular to periplasm, no gene assigned.
- Etravarine Dihydroxylated Glucuronide [periplasm] + H+ [periplasm] => Etravarine Dihydroxylated Glucuronide [cytosol] + H+ [cytosol]. Glucuronate transport in via proton symport Etravarine Dihydroxylated Glucuronide, periplasmatic, no gene assigned.
- Etravarine Dihydroxylated (M4, M5, M6) [cytosol] => Etravarine Dihydroxylated (M4, M5, M6) [periplasm]. beta-glucuronidase reaction product export Etravarine Dihydroxylated (M4  M5  M6), periplasmatic, no gene assigned.
- Etravarine Dihydroxylated (M4, M5, M6) [extracellular space] <=> Etravarine Dihydroxylated (M4, M5, M6) [periplasm]. Etravarine Dihydroxylated (M4, M5, M6) diffusion extracellular to periplasm, no gene assigned.
- Dihydroxyvoriconazole Glucuronide [extracellular space] <=> Dihydroxyvoriconazole Glucuronide [periplasm]. Dihydroxyvoriconazole Glucuronide diffusion extracellular to periplasm, no gene assigned.
- Dihydroxyvoriconazole Glucuronide [periplasm] + H+ [periplasm] => Dihydroxyvoriconazole Glucuronide [cytosol] + H+ [cytosol]. Glucuronate transport in via proton symport Dihydroxyvoriconazole Glucuronide, periplasmatic, no gene assigned.
- Dihydroxyvoriconazole [cytosol] => Dihydroxyvoriconazole [periplasm]. beta-glucuronidase reaction product export Dihydroxyvoriconazole, periplasmatic, no gene assigned.
- Dihydroxyvoriconazole [extracellular space] <=> Dihydroxyvoriconazole [periplasm]. Dihydroxyvoriconazole diffusion extracellular to periplasm, no gene assigned.
- 2-deoxy-D-ribose [extracellular space] <=> 2-deoxy-D-ribose [periplasm]. 2-deoxy-D-ribose diffusion extracellular to periplasm, no gene assigned.
- ATP [cytosol] + 2-deoxy-D-ribose [periplasm] + H2O [cytosol] => ADP [cytosol] + 2-deoxy-D-ribose [cytosol] + H+ [cytosol] + phosphate [cytosol]. Deoxyribose transport via ABC system, periplasmatic, no gene assigned.
- Deoxyuridine [extracellular space] <=> Deoxyuridine [periplasm]. Deoxyuridine diffusion extracellular to periplasm, no gene assigned.
- Deoxyuridine [periplasm] + H+ [periplasm] => Deoxyuridine [cytosol] + H+ [cytosol]. deoxyuridine transport in via proton symport, periplasmatic, no gene assigned.
- Dextrorphan O-Glucuronide [extracellular space] <=> Dextrorphan O-Glucuronide [periplasm]. Dextrorphan O-Glucuronide diffusion extracellular to periplasm, no gene assigned.
- Dextrorphan O-Glucuronide [periplasm] + H+ [periplasm] => Dextrorphan O-Glucuronide [cytosol] + H+ [cytosol]. Glucuronate transport in via proton symport Dextrorphan O-Glucuronide, periplasmatic, no gene assigned.
- Dextrorphan [cytosol] => Dextrorphan [periplasm]. beta-glucuronidase reaction product export Dextrorphan, periplasmatic, no gene assigned.
- Dextrorphan [extracellular space] <=> Dextrorphan [periplasm]. Dextrorphan diffusion extracellular to periplasm, no gene assigned.
- Efavirenz Glucuronide [extracellular space] <=> Efavirenz Glucuronide [periplasm]. Efavirenz Glucuronide diffusion extracellular to periplasm, no gene assigned.
- Efavirenz Glucuronide [periplasm] + H+ [periplasm] => Efavirenz Glucuronide [cytosol] + H+ [cytosol]. Glucuronate transport in via proton symport Efavirenz Glucuronide, periplasmatic, no gene assigned.
- Efavirenz [cytosol] => Efavirenz [periplasm]. beta-glucuronidase reaction product export Efavirenz, periplasmatic, no gene assigned.
- Efavirenz [extracellular space] <=> Efavirenz [periplasm]. Efavirenz diffusion extracellular to periplasm, no gene assigned.
- Eltrombopag Glucuronide (M2) [extracellular space] <=> Eltrombopag Glucuronide (M2) [periplasm]. Eltrombopag Glucuronide (M2) diffusion extracellular to periplasm, no gene assigned.
- Eltrombopag Glucuronide (M2) [periplasm] + H+ [periplasm] => Eltrombopag Glucuronide (M2) [cytosol] + H+ [cytosol]. Glucuronate transport in via proton symport Eltrombopag Glucuronide (M2), periplasmatic, no gene assigned.
- Eltrombopag M3 (Glucuronide Conjugate) [extracellular space] <=> Eltrombopag M3 (Glucuronide Conjugate) [periplasm]. Eltrombopag M3 (Glucuronide Conjugate) diffusion extracellular to periplasm, no gene assigned.
- Eltrombopag M3 (Glucuronide Conjugate) [periplasm] + H+ [periplasm] => Eltrombopag M3 (Glucuronide Conjugate) [cytosol] + H+ [cytosol]. Glucuronate transport in via proton symport Eltrombopag M3 (Glucuronide Conjugate), periplasmatic, no gene assigned.
- Eltrombopag M4 (Glucuronide Conjugate) [extracellular space] <=> Eltrombopag M4 (Glucuronide Conjugate) [periplasm]. Eltrombopag M4 (Glucuronide Conjugate) diffusion extracellular to periplasm, no gene assigned.
- Eltrombopag M4 (Glucuronide Conjugate) [periplasm] + H+ [periplasm] => Eltrombopag M4 (Glucuronide Conjugate) [cytosol] + H+ [cytosol]. Glucuronate transport in via proton symport Eltrombopag M4 (Glucuronide Conjugate), periplasmatic, no gene assigned.
- Eltrombopag [cytosol] => Eltrombopag [periplasm]. beta-glucuronidase reaction product export Eltrombopag, periplasmatic, no gene assigned.
- Eltrombopag [extracellular space] <=> Eltrombopag [periplasm]. Eltrombopag diffusion extracellular to periplasm, no gene assigned.
- 17beta-estradiol 3-glucosiduronic acid [extracellular space] <=> 17beta-estradiol 3-glucosiduronic acid [periplasm]. 17beta-estradiol 3-glucosiduronic acid diffusion extracellular to periplasm, no gene assigned.
- 17beta-estradiol 3-glucosiduronic acid [periplasm] + H+ [periplasm] => 17beta-estradiol 3-glucosiduronic acid [cytosol] + H+ [cytosol]. Glucuronate transport in via proton symport estradiol-17-glucuronide, periplasmatic, no gene assigned.
- Estradiol c [cytosol] => Estradiol c [periplasm]. beta-glucuronidase reaction product export estradiol, periplasmatic, no gene assigned.
- Estradiol c [extracellular space] <=> Estradiol c [periplasm]. estradiol diffusion extracellular to periplasm, no gene assigned.
- 16-Glucuronide-estriol [extracellular space] <=> 16-Glucuronide-estriol [periplasm]. 16-Glucuronide-estriol diffusion extracellular to periplasm, no gene assigned.
- 16-Glucuronide-estriol [periplasm] + H+ [periplasm] => 16-Glucuronide-estriol [cytosol] + H+ [cytosol]. Glucuronate transport in via proton symport estriol-16-glucuronide, periplasmatic, no gene assigned.
- Estriol c [cytosol] => Estriol c [periplasm]. beta-glucuronidase reaction product export estriol, periplasmatic, no gene assigned.
- Estriol c [extracellular space] <=> Estriol c [periplasm]. estriol diffusion extracellular to periplasm, no gene assigned.
- estrone 3-glucosiduronic acid [extracellular space] <=> estrone 3-glucosiduronic acid [periplasm]. estrone 3-glucosiduronic acid diffusion extracellular to periplasm, no gene assigned.
- estrone 3-glucosiduronic acid [periplasm] + H+ [periplasm] => estrone 3-glucosiduronic acid [cytosol] + H+ [cytosol]. Glucuronate transport in via proton symport Estrone-3-glucuronide, periplasmatic, no gene assigned.
- Estrone cytosol [extracellular space] <=> Estrone cytosol [periplasm]. estrone diffusion extracellular to periplasm, no gene assigned.
- Estrone cytosol [cytosol] => Estrone cytosol [periplasm]. beta-glucuronidase reaction product export estrone, periplasmatic, no gene assigned.
- Ethanolamine [extracellular space] <=> Ethanolamine [periplasm]. etha[c] diffusion extracellular to periplasm, no gene assigned.
- Ethanolamine [periplasm] + H+ [periplasm] => Ethanolamine [cytosol] + H+ [cytosol]. Ethanolamine transport in via proton symport, periplasmatic, no gene assigned.
- ethanesulfonate [extracellular space] <=> ethanesulfonate [periplasm]. ethanesulfonate diffusion extracellular to periplasm, no gene assigned.
- ATP [cytosol] + ethanesulfonate [periplasm] + H2O [cytosol] => ADP [cytosol] + ethanesulfonate [cytosol] + H+ [cytosol] + phosphate [cytosol]. ethanesulfonate transport via ABC system, periplasmatic, no gene assigned.
- Ethanol [extracellular space] <=> Ethanol [periplasm]. ethanol diffusion extracellular to periplasm, no gene assigned.
- Ethanol [periplasm] + H+ [periplasm] <=> Ethanol [cytosol] + H+ [cytosol]. ethanol reversible transport via proton symport, periplasmatic, no gene assigned.
- Ezetimibe Glucuronide [extracellular space] <=> Ezetimibe Glucuronide [periplasm]. Ezetimibe Glucuronide diffusion extracellular to periplasm, no gene assigned.
- Ezetimibe Glucuronide [periplasm] + H+ [periplasm] => Ezetimibe Glucuronide [cytosol] + H+ [cytosol]. Glucuronate transport in via proton symport Ezetimibe Glucuronide, periplasmatic, no gene assigned.
- Ezetimibe [cytosol] => Ezetimibe [periplasm]. beta-glucuronidase reaction product export Ezetimibe, periplasmatic, no gene assigned.
- Ezetimibe [extracellular space] <=> Ezetimibe [periplasm]. Ezetimibe diffusion extracellular to periplasm, no gene assigned.
- formaldehyde [extracellular space] <=> formaldehyde [periplasm]. formaldehyde diffusion extracellular to periplasm, no gene assigned.
- formaldehyde [periplasm] <=> formaldehyde [cytosol]. Free Diffusion, periplasmatic, no gene assigned.
- 5-Fluorocytosine [extracellular space] <=> 5-Fluorocytosine [periplasm]. 5-Fluorocytosine diffusion extracellular to periplasm, no gene assigned.
- 5-Fluorocytosine [periplasm] <=> 5-Fluorocytosine [cytosol]. 5-fluorocytosine transport via Faciliated Diffusion, periplasmatic, no gene assigned.
- Fe2+ [extracellular space] <=> Fe2+ [periplasm]. Fe2+ diffusion extracellular to periplasm, no gene assigned.
- ATP [cytosol] + Fe2+ [periplasm] + H2O [cytosol] => ADP [cytosol] + Fe2+ [cytosol] + H+ [cytosol] + phosphate [cytosol]. iron (II) transport via ABC system, periplasmatic, no gene assigned.
- Fe3+ [extracellular space] <=> Fe3+ [periplasm]. Fe3+ diffusion extracellular to periplasm, no gene assigned.
- ATP [cytosol] + Fe3+ [periplasm] + H2O [cytosol] => ADP [cytosol] + Fe3+ [cytosol] + H+ [cytosol] + phosphate [cytosol]. iron (III) transport via ABC system, periplasmatic (EC 3.6.3.30), no gene assigned.
- Fe3+ [periplasm] => Fe3+ [cytosol]. iron III transport, periplasmatic, no gene assigned.
- Ferrichrome [extracellular space] <=> Ferrichrome [periplasm]. Ferrichrome diffusion extracellular to periplasm, no gene assigned.
- ATP [cytosol] + Ferrichrome [periplasm] + H2O [cytosol] => ADP [cytosol] + Ferrichrome [cytosol] + H+ [cytosol] + phosphate [cytosol]. Ferrichrome transport via ABC module, periplasmatic (EC 3.6.3.34), no gene assigned.
- Folate [cytosol] => Folate [periplasm]. Folate secretion, periplasmatic, no gene assigned.
- Folate [extracellular space] <=> Folate [periplasm]. Folate diffusion extracellular to periplasm, no gene assigned.
- Formate [extracellular space] <=> Formate [periplasm]. Formate diffusion extracellular to periplasm, no gene assigned.
- Formate [periplasm] + H+ [periplasm] <=> Formate [cytosol] + H+ [cytosol]. formate transport in via proton symport, periplasmatic, no gene assigned.
- D-Fructuronate [extracellular space] <=> D-Fructuronate [periplasm]. D-Fructuronate diffusion extracellular to periplasm, no gene assigned.
- D-Fructuronate [periplasm] + H+ [periplasm] <=> D-Fructuronate [cytosol] + H+ [cytosol]. D-fructuronate transport via proton symport, reversible, periplasmatic, no gene assigned.
- D-Fructose [extracellular space] <=> D-Fructose [periplasm]. D-Fructose diffusion extracellular to periplasm, no gene assigned.
- D-Fructose [periplasm] + Phosphoenolpyruvate [cytosol] => D-Fructose 1-phosphate [cytosol] + Pyruvate [cytosol]. D-fructose transport via PEP:Pyr PTS, periplasmatic, no gene assigned.
- L-Fucose 1-phosphate [extracellular space] <=> L-Fucose 1-phosphate [periplasm]. L-Fucose 1-phosphate diffusion extracellular to periplasm, no gene assigned.
- L-Fucose 1-phosphate [periplasm] + 2 phosphate [cytosol] <=> L-Fucose 1-phosphate [cytosol] + 2 phosphate [periplasm]. Fucose 1-phosphate transport via phosphate antiport, periplasmatic, no gene assigned.
- Fumarate [extracellular space] <=> Fumarate [periplasm]. Fumarate diffusion extracellular to periplasm, no gene assigned.
- Fumarate [periplasm] + 2 H+ [periplasm] => Fumarate [cytosol] + 2 H+ [cytosol]. Fumarate transport via proton symport (2 H), periplasmatic, no gene assigned.
- Fumarate [cytosol] <=> Fumarate [periplasm]. Fumarate transport via diffusion, periplasmatic, no gene assigned.
- Fumarate [periplasm] + H+ [periplasm] => Fumarate [cytosol] + H+ [cytosol]. fumarate irreversible transport via symport, periplasmatic, no gene assigned.
- fluvstatin-glucuronide [extracellular space] <=> fluvstatin-glucuronide [periplasm]. fluvstatin-glucuronide diffusion extracellular to periplasm, no gene assigned.
- fluvstatin-glucuronide [periplasm] + H+ [periplasm] => fluvstatin-glucuronide [cytosol] + H+ [cytosol]. Glucuronate transport in via proton symport fluvstatin-glucuronide, periplasmatic, no gene assigned.
- des-isopropyl-dihydro-fluvastatin-tetranor-glucuronide [extracellular space] <=> des-isopropyl-dihydro-fluvastatin-tetranor-glucuronide [periplasm]. des-isopropyl-dihydro-fluvastatin-tetranor-glucuronide diffusion extracellular to periplasm, no gene assigned.
- des-isopropyl-dihydro-fluvastatin-tetranor-glucuronide [periplasm] + H+ [periplasm] => des-isopropyl-dihydro-fluvastatin-tetranor-glucuronide [cytosol] + H+ [cytosol]. Glucuronate transport in via proton symport des-isopropyl-dihydro-fluvastatin-tetranor-glucuronide, periplasmatic, no gene assigned.
- des-isopropyl-dihydro-fluvastatin-tetranor [cytosol] => des-isopropyl-dihydro-fluvastatin-tetranor [periplasm]. beta-glucuronidase reaction product export des-isopropyl-dihydro-fluvastatin-tetranor, periplasmatic, no gene assigned.
- des-isopropyl-dihydro-fluvastatin-tetranor [extracellular space] <=> des-isopropyl-dihydro-fluvastatin-tetranor [periplasm]. des-isopropyl-dihydro-fluvastatin-tetranor diffusion extracellular to periplasm, no gene assigned.
- fluvastatin [cytosol] => fluvastatin [periplasm]. beta-glucuronidase reaction product export fluvastatin, periplasmatic, no gene assigned.
- fluvastatin [extracellular space] <=> fluvastatin [periplasm]. fluvastatin diffusion extracellular to periplasm, no gene assigned.
- D-Glucose 6-phosphate [extracellular space] <=> D-Glucose 6-phosphate [periplasm]. D-Glucose 6-phosphate diffusion extracellular to periplasm, no gene assigned.
- D-Glucose 6-phosphate [periplasm] + 2 phosphate [cytosol] => D-Glucose 6-phosphate [cytosol] + 2 phosphate [periplasm]. Glucose-6-phosphate transport via phosphate antiport, periplasmatic, no gene assigned.
- D-Galactonate [extracellular space] <=> D-Galactonate [periplasm]. D-Galactonate diffusion extracellular to periplasm, no gene assigned.
- D-Galactonate [periplasm] + H+ [periplasm] <=> D-Galactonate [cytosol] + H+ [cytosol]. D-galactonate transport via proton symport, reversible, periplasmatic, no gene assigned.
- D-Galactarate [extracellular space] <=> D-Galactarate [periplasm]. D-Galactarate diffusion extracellular to periplasm, no gene assigned.
- D-Galactarate [periplasm] + H+ [periplasm] <=> D-Galactarate [cytosol] + H+ [cytosol]. galactarate transport in via proton symport, periplasmatic, no gene assigned.
- galactitol [extracellular space] <=> galactitol [periplasm]. galactitol diffusion extracellular to periplasm, no gene assigned.
- galactitol [periplasm] + Phosphoenolpyruvate [cytosol] => Galactitol 1-phosphate [cytosol] + Pyruvate [cytosol]. Galactitol transport via PEP:Pyr PTS, periplasmatic, no gene assigned.
- D-Galacturonate [cytosol] + H+ [cytosol] <=> D-Galacturonate [periplasm] + H+ [periplasm]. galacturonate transport in via proton symport, periplasmatic, no gene assigned.
- D-Galacturonate [extracellular space] <=> D-Galacturonate [periplasm]. D-Galacturonate diffusion extracellular to periplasm, no gene assigned.
- D-Galactose [extracellular space] <=> D-Galactose [periplasm]. D-Galactose diffusion extracellular to periplasm, no gene assigned.
- ATP [cytosol] + D-Galactose [periplasm] + H2O [cytosol] => ADP [cytosol] + D-Galactose [cytosol] + H+ [cytosol] + phosphate [cytosol]. D-galactose transport via ABC system, periplasmatic (EC 3.6.3.17), no gene assigned.
- D-Galactose [periplasm] <=> D-Galactose [cytosol]. Galactose Transport (Uniport), periplasmatic, no gene assigned.
- D-Galactose [periplasm] + 2 H+ [periplasm] => D-Galactose [cytosol] + 2 H+ [cytosol]. D-Galactose Transport via Proton Symport, periplasmatic, no gene assigned.
- D-Glucosamine [extracellular space] <=> D-Glucosamine [periplasm]. D-Glucosamine diffusion extracellular to periplasm, no gene assigned.
- D-Glucosamine [periplasm] + Phosphoenolpyruvate [cytosol] => D-Glucosamine 6-phosphate [cytosol] + Pyruvate [cytosol]. D-glucosamine transport via PEP:Pyr PTS, periplasmatic, no gene assigned.
- gamma-butyrobetaine [cytosol] => gamma-butyrobetaine [periplasm]. gamma-butyrobetaine transport, periplasmatic, no gene assigned.
- glycocholate [extracellular space] <=> glycocholate [periplasm]. Glycocholate diffusion extracellular to periplasm, no gene assigned.
- glucuronide-conjugate of 3-methoxy-acetaminophen [extracellular space] <=> glucuronide-conjugate of 3-methoxy-acetaminophen [periplasm]. glucuronide-conjugate of 3-methoxy-acetaminophen diffusion extracellular to periplasm, no gene assigned.
- glucuronide-conjugate of 3-methoxy-acetaminophen [periplasm] + H+ [periplasm] => glucuronide-conjugate of 3-methoxy-acetaminophen [cytosol] + H+ [cytosol]. Glucuronate transport in via proton symport glucuronide-conjugate of 3-methoxy-acetaminophen, periplasmatic, no gene assigned.
- D-gluconate [extracellular space] <=> D-gluconate [periplasm]. D-gluconate diffusion extracellular to periplasm, no gene assigned.
- D-gluconate [periplasm] + H+ [periplasm] <=> D-gluconate [cytosol] + H+ [cytosol]. D-gluconate transport via proton symport, reversible, periplasmatic, no gene assigned.
- D-glucarate(2-) [extracellular space] <=> D-glucarate(2-) [periplasm]. D-glucarate(2-) diffusion extracellular to periplasm, no gene assigned.
- D-glucarate(2-) [periplasm] + H+ [periplasm] <=> D-glucarate(2-) [cytosol] + H+ [cytosol]. glucarate transport in via proton symport, periplasmatic, no gene assigned.
- D-glucuronate [extracellular space] <=> D-glucuronate [periplasm]. D-glucuronate diffusion extracellular to periplasm, no gene assigned.
- D-glucuronate [periplasm] + H+ [periplasm] <=> D-glucuronate [cytosol] + H+ [cytosol]. glucuronate transport in via proton symport, periplasmatic, no gene assigned.
- D-glucose [extracellular space] <=> D-glucose [periplasm]. D-glucose diffusion extracellular to periplasm, no gene assigned.
- ATP [cytosol] + D-glucose [periplasm] + H2O [cytosol] => ADP [cytosol] + D-glucose [cytosol] + H+ [cytosol] + phosphate [cytosol]. D-glucose transport via ABC system, periplasmatic (EC 3.6.3.17), no gene assigned.
- D-glucose [periplasm] + Phosphoenolpyruvate [cytosol] => D-Glucose 6-phosphate [cytosol] + Pyruvate [cytosol]. D-glucose transport via PEP:Pyr PTS, periplasmatic, no gene assigned.
- L-glutamine [extracellular space] <=> L-glutamine [periplasm]. L-glutamine diffusion extracellular to periplasm, no gene assigned.
- ATP [cytosol] + L-glutamine [periplasm] + H2O [cytosol] => ADP [cytosol] + L-glutamine [cytosol] + H+ [cytosol] + phosphate [cytosol]. L-glutamine transport via ABC system, periplasmatic (EC 3.6.3.21), no gene assigned.
- L-glutamine [periplasm] + H+ [periplasm] <=> L-glutamine [cytosol] + H+ [cytosol]. L-glutamine reversible transport via proton symport, periplasmatic, no gene assigned.
- Galantamine Glucuronide [extracellular space] <=> Galantamine Glucuronide [periplasm]. Galantamine Glucuronide diffusion extracellular to periplasm, no gene assigned.
- Galantamine Glucuronide [periplasm] + H+ [periplasm] => Galantamine Glucuronide [cytosol] + H+ [cytosol]. Glucuronate transport in via proton symport Galantamine Glucuronide, periplasmatic, no gene assigned.
- Galantamine [cytosol] => Galantamine [periplasm]. beta-glucuronidase reaction product export Galantamine, periplasmatic, no gene assigned.
- Galantamine [extracellular space] <=> Galantamine [periplasm]. Galantamine diffusion extracellular to periplasm, no gene assigned.
- L-glutamate [extracellular space] <=> L-glutamate [periplasm]. L-glutamate diffusion extracellular to periplasm, no gene assigned.
- ATP [cytosol] + L-glutamate [periplasm] + H2O [cytosol] => ADP [cytosol] + L-glutamate [cytosol] + H+ [cytosol] + phosphate [cytosol]. L-glutamate transport via ABC system, periplasmatic (EC 3.6.3.21), no gene assigned.
- L-glutamate [periplasm] + H+ [periplasm] => L-glutamate [cytosol] + H+ [cytosol]. L-glutamate transport in via proton symport, periplasmatic, no gene assigned.
- L-glutamate [periplasm] + Sodium [periplasm] => L-glutamate [cytosol] + Sodium [cytosol]. Major Facilitator (Mfs) Tcdb:2.A.18.6.3, periplasmatic, no gene assigned.
- Glycyl-L-asparagine [extracellular space] <=> Glycyl-L-asparagine [periplasm]. Glycyl-L-asparagine diffusion extracellular to periplasm, no gene assigned.
- ATP [cytosol] + Glycyl-L-asparagine [periplasm] + H2O [cytosol] => ADP [cytosol] + Glycyl-L-asparagine [cytosol] + H+ [cytosol] + phosphate [cytosol]. Glycyl-L-asparagine transport via ABC system, periplasmatic, no gene assigned.
- Glycyl-L-aspartate [extracellular space] <=> Glycyl-L-aspartate [periplasm]. Glycyl-L-aspartate diffusion extracellular to periplasm, no gene assigned.
- ATP [cytosol] + Glycyl-L-aspartate [periplasm] + H2O [cytosol] => ADP [cytosol] + Glycyl-L-aspartate [cytosol] + H+ [cytosol] + phosphate [cytosol]. Glycyl-L-aspartate transport via ABC system, periplasmatic, no gene assigned.

Subsystem: Transport, periplasmatic